Pentose and glucuronate interconversions in Escherichia coli O157:H7 str. Sakai
Subsystem of KBase model GCF_000008865.1, a genome-scale metabolic model of Escherichia coli O157:H7 str. Sakai. It holds 16 reactions and 16 genes.
The model file names no subsystems; reactions are grouped by the subsystem or pathway that their identifiers have in BiGG, VMH, KEGG or MetaCyc, so a group may be only a fragment of its pathway.

reaction | equation | compartment | EC | gene rule | PMID
ATP:D-ribulose 5-phosphotransferase | ATP + D-Ribulose <-> ADP + H+ + D-Ribulose5-phosphate | cytosol | 2.7.1.16, 2.7.1.47 | araB [ECs0067] | -
L-Arabinose aldose-ketose-isomerase | L-Arabinose <-> L-Ribulose | cytosol | 5.3.1.4 | araA [ECs0066] | -
ATP:L-ribulose 5-phosphotransferase | ATP + L-Ribulose <-> ADP + H+ + L-ribulose-5-phosphate | cytosol | 2.7.1.16 | araB [ECs0067] | -
L-ribulose-5-phosphate 4-epimerase | L-ribulose-5-phosphate <-> D-Xylulose5-phosphate | cytosol | 5.1.3.4 | araD [ECs0065] | -
ATP:D-xylulose 5-phosphotransferase | ATP + D-Lyxulose <-> ADP + H+ + D-Xylulose5-phosphate | cytosol | 2.7.1.17 | xylB [ECs4447] | -
L-ribulose-5-phosphate 3-epimerase | L-ribulose-5-phosphate <-> L-Xylulose 5-phosphate | cytosol | 5.-.-.-, 5.1.3.1, 5.1.3.22 | ulaE [ECs5173] | -
D-xylose aldose-ketose-isomerase | Xylose <-> D-Lyxulose | cytosol | 5.3.1.5 | xylA [ECs4448] | -
UTP:alpha-D-glucose-1-phosphate uridylyltransferase | UTP + Glucose-1-phosphate <-> PPi + UDP-glucose | cytosol | 2.7.7.9 | wcaN [ECs2846] and galU [ECs1738] | -
3-dehydro-L-gulonate-6-phosphate carboxy-lyase | H+ + 3-keto-L-gulonate-6-phosphate -> CO2 + L-Xylulose 5-phosphate | cytosol | 4.1.1.85 | ulaD [ECs5172] | -
D-Galacturonate aldose-ketose-isomerase | D-Galacturonate <-> D-Tagaturonate | cytosol | 5.3.1.12 | uxaC [ECs3974] | -
D-Altronate:NAD+ 3-oxidoreductase | NAD + D-Altronate <-> NADH + H+ + D-Tagaturonate | cytosol | 1.1.1.58 | uxaB [ECs2128] | -
ATP:L-xylulose 1-phosphotransferase | ATP + L-Lyxulose <-> ADP + H+ + L-Xylulose 1-phosphate | cytosol | 2.7.1.5 | rhaB [ECs4831] | -
D-altronate hydro-lyase (2-dehydro-3-deoxy-D-gluconate-forming) | D-Altronate -> H2O + 2-keto-3-deoxygluconate | cytosol | 4.2.1.7 | uxaA [ECs3973] | -
D-Mannonate:NAD+ 5-oxidoreductase | NAD + D-Mannonate <-> NADH + H+ + D-Fructuronate | cytosol | 1.1.1.57 | yeiQ_1 [ECs2151] and yeiQ [ECs5282] | -
D-glucuronate aldose-ketose-isomerase | Glucuronate <-> D-Fructuronate | cytosol | 5.3.1.12 | uxaC [ECs3974] | -
D-mannonate hydro-lyase | D-Mannonate -> H2O + 2-keto-3-deoxygluconate | cytosol | 4.2.1.8 | uxuA [ECs5281] | -